Butanoate metabolism in Staphylococcus aureus subsp aureus M1015
Subsystem of AGORA2 Staphylococcus aureus subsp aureus M1015, a genome-scale metabolic model of Staphylococcus aureus subsp aureus M1015, version 2.01. It holds 4 reactions and 5 genes.

1. acetolactate decarboxylase, EC 4.1.1.5
   (S)-2-Acetolactate + H+ -> (R)-Acetoin + CO2  (cytosol)
   Genes: SAVG_RS15895 or SAVG_RS14030

2. acetoin dehydrogenase complex, EC 2.3.1.190
   (R)-Acetoin + CoA + NAD+ <-> Acetaldehyde + Acetyl-CoA + H+ + NADH  (cytosol)

3. R R butanediol dehydrogenase, EC 1.1.1.4
   R R 2 3 Butanediol + NAD+ <-> (R)-Acetoin + H+ + NADH  (cytosol)
   Genes: SAVG_RS16825

4. acyl-CoA dehydrogenase (butanoyl-CoA), EC 1.3.8.1
   crotonoyl-CoA(4-) + H+ + NADH <-> Butanoyl-CoA + NAD+  (cytosol)
   Genes: SAVG_RS17065 or SAVG_RS14385

Genes: SAVG_RS15895, SAVG_RS14030, SAVG_RS17065, SAVG_RS14385, SAVG_RS16825